Reactions with no subsystem in an organism or community that the file does not name (part 267 of 494)
Subsystem of ME_matrix_GlcAer_WT (opencobra/cobratoolbox), a genome-scale metabolic model of an organism or community that the file does not name. It holds 61636 reactions.

- 546 H2O + rib_70_elo1_b4143_1_cplx -> 546 EF-G.GDP + 546 EF-Tu.GDP + 71 ala1_tRNA + 3 ala2_tRNA + 22 arg1_tRNA + 19 asn1_tRNA + 35 asp1_tRNA + 3 cysT_tRNA + fmet_tRNA + 16 gln1_tRNA + 46 glu1_tRNA + 59 gly1_tRNA + 1092 H+ + hisR_tRNA + 32 ile1_tRNA + 39 leu1_tRNA + leu2_tRNA + leuU_tRNA + leuZ_tRNA + 40 lys1_tRNA + 21 met1_tRNA + 2735 mg2 + 7 phe1_tRNA + 1092 Phosphate + 10 pro1_tRNA + pro2_tRNA + 3 proM_tRNA + rib_70_elo2_b4143_1_cplx + 5 ser1_tRNA + 11 ser2_tRNA + serV_tRNA + 25 thr1_tRNA + 8 thr2_tRNA + 7 tyr1_tRNA + 26 val1_tRNA + 2 val2_tRNA + 30 val3_tRNA. tl_elo_b4143_1_rib2, no gene assigned.
- 17504 EF-G.GTP + 2272 EF-Tu.GTP.ala1-tRNA + 96 EF-Tu.GTP.ala2-tRNA + 704 EF-Tu.GTP.arg1-tRNA + 608 EF-Tu.GTP.asn1-tRNA + 1120 EF-Tu.GTP.asp1-tRNA + 96 EF-Tu.GTP.cysT-tRNA + 512 EF-Tu.GTP.gln1-tRNA + 1472 EF-Tu.GTP.glu1-tRNA + 1888 EF-Tu.GTP.gly1-tRNA + 32 EF-Tu.GTP.hisR-tRNA + 1024 EF-Tu.GTP.ile1-tRNA + 1248 EF-Tu.GTP.leu1-tRNA + 32 EF-Tu.GTP.leu2-tRNA + 32 EF-Tu.GTP.leuU-tRNA + 32 EF-Tu.GTP.leuZ-tRNA + 1280 EF-Tu.GTP.lys1-tRNA + 704 EF-Tu.GTP.met1-tRNA + 224 EF-Tu.GTP.phe1-tRNA + 320 EF-Tu.GTP.pro1-tRNA + 32 EF-Tu.GTP.pro2-tRNA + 96 EF-Tu.GTP.proM-tRNA + 160 EF-Tu.GTP.ser1-tRNA + 352 EF-Tu.GTP.ser2-tRNA + 32 EF-Tu.GTP.serV-tRNA + 800 EF-Tu.GTP.thr1-tRNA + 256 EF-Tu.GTP.thr2-tRNA + 224 EF-Tu.GTP.tyr1-tRNA + 832 EF-Tu.GTP.val1-tRNA + 64 EF-Tu.GTP.val2-tRNA + 960 EF-Tu.GTP.val3-tRNA + 87520 mg2 + rib_ini_b4143_32 -> rib_70_elo1_b4143_32_cplx. tl_elo_b4143_32_rib1, no gene assigned.
- 17472 H2O + rib_70_elo1_b4143_32_cplx -> 17472 EF-G.GDP + 17472 EF-Tu.GDP + 2272 ala1_tRNA + 96 ala2_tRNA + 704 arg1_tRNA + 608 asn1_tRNA + 1120 asp1_tRNA + 96 cysT_tRNA + 32 fmet_tRNA + 512 gln1_tRNA + 1472 glu1_tRNA + 1888 gly1_tRNA + 34944 H+ + 32 hisR_tRNA + 1024 ile1_tRNA + 1248 leu1_tRNA + 32 leu2_tRNA + 32 leuU_tRNA + 32 leuZ_tRNA + 1280 lys1_tRNA + 672 met1_tRNA + 87520 mg2 + 224 phe1_tRNA + 34944 Phosphate + 320 pro1_tRNA + 32 pro2_tRNA + 96 proM_tRNA + rib_70_elo2_b4143_32_cplx + 160 ser1_tRNA + 352 ser2_tRNA + 32 serV_tRNA + 800 thr1_tRNA + 256 thr2_tRNA + 224 tyr1_tRNA + 832 val1_tRNA + 64 val2_tRNA + 960 val3_tRNA. tl_elo_b4143_32_rib2, no gene assigned.
- 118 EF-G.GTP + 8 EF-Tu.GTP.ala1-tRNA + 2 EF-Tu.GTP.ala2-tRNA + 4 EF-Tu.GTP.arg1-tRNA + 2 EF-Tu.GTP.asn1-tRNA + 3 EF-Tu.GTP.asp1-tRNA + EF-Tu.GTP.cysT-tRNA + EF-Tu.GTP.gln1-tRNA + 2 EF-Tu.GTP.glu1-tRNA + 10 EF-Tu.GTP.gly1-tRNA + 2 EF-Tu.GTP.glyU-tRNA + 5 EF-Tu.GTP.hisR-tRNA + 11 EF-Tu.GTP.ile1-tRNA + 15 EF-Tu.GTP.leu1-tRNA + EF-Tu.GTP.leu2-tRNA + EF-Tu.GTP.leuU-tRNA + EF-Tu.GTP.leuZ-tRNA + 3 EF-Tu.GTP.lys1-tRNA + 5 EF-Tu.GTP.met1-tRNA + 8 EF-Tu.GTP.phe1-tRNA + 4 EF-Tu.GTP.pro1-tRNA + EF-Tu.GTP.pro2-tRNA + 3 EF-Tu.GTP.proM-tRNA + EF-Tu.GTP.ser2-tRNA + 3 EF-Tu.GTP.serV-tRNA + EF-Tu.GTP.thr3-tRNA + 2 EF-Tu.GTP.thrU-tRNA + 4 EF-Tu.GTP.trpT-tRNA + 2 EF-Tu.GTP.tyr1-tRNA + 5 EF-Tu.GTP.val1-tRNA + 2 EF-Tu.GTP.val2-tRNA + 5 EF-Tu.GTP.val3-tRNA + 590 mg2 + rib_ini_b4151_1 -> rib_70_elo1_b4151_1_cplx. tl_elo_b4151_1_rib1, no gene assigned.
- 117 H2O + rib_70_elo1_b4151_1_cplx -> 117 EF-G.GDP + 117 EF-Tu.GDP + 8 ala1_tRNA + 2 ala2_tRNA + 4 arg1_tRNA + 2 asn1_tRNA + 3 asp1_tRNA + cysT_tRNA + fmet_tRNA + gln1_tRNA + 2 glu1_tRNA + 10 gly1_tRNA + 2 glyU_tRNA + 234 H+ + 5 hisR_tRNA + 10 ile1_tRNA + 15 leu1_tRNA + leu2_tRNA + leuU_tRNA + leuZ_tRNA + 3 lys1_tRNA + 5 met1_tRNA + 590 mg2 + 8 phe1_tRNA + 234 Phosphate + 4 pro1_tRNA + pro2_tRNA + 3 proM_tRNA + rib_70_elo2_b4151_1_cplx + ser2_tRNA + 3 serV_tRNA + thr3_tRNA + 2 thrU_tRNA + 4 trpT_tRNA + 2 tyr1_tRNA + 5 val1_tRNA + 2 val2_tRNA + 5 val3_tRNA. tl_elo_b4151_1_rib2, no gene assigned.
- 354 EF-G.GTP + 24 EF-Tu.GTP.ala1-tRNA + 6 EF-Tu.GTP.ala2-tRNA + 12 EF-Tu.GTP.arg1-tRNA + 6 EF-Tu.GTP.asn1-tRNA + 9 EF-Tu.GTP.asp1-tRNA + 3 EF-Tu.GTP.cysT-tRNA + 3 EF-Tu.GTP.gln1-tRNA + 6 EF-Tu.GTP.glu1-tRNA + 30 EF-Tu.GTP.gly1-tRNA + 6 EF-Tu.GTP.glyU-tRNA + 15 EF-Tu.GTP.hisR-tRNA + 33 EF-Tu.GTP.ile1-tRNA + 45 EF-Tu.GTP.leu1-tRNA + 3 EF-Tu.GTP.leu2-tRNA + 3 EF-Tu.GTP.leuU-tRNA + 3 EF-Tu.GTP.leuZ-tRNA + 9 EF-Tu.GTP.lys1-tRNA + 15 EF-Tu.GTP.met1-tRNA + 24 EF-Tu.GTP.phe1-tRNA + 12 EF-Tu.GTP.pro1-tRNA + 3 EF-Tu.GTP.pro2-tRNA + 9 EF-Tu.GTP.proM-tRNA + 3 EF-Tu.GTP.ser2-tRNA + 9 EF-Tu.GTP.serV-tRNA + 3 EF-Tu.GTP.thr3-tRNA + 6 EF-Tu.GTP.thrU-tRNA + 12 EF-Tu.GTP.trpT-tRNA + 6 EF-Tu.GTP.tyr1-tRNA + 15 EF-Tu.GTP.val1-tRNA + 6 EF-Tu.GTP.val2-tRNA + 15 EF-Tu.GTP.val3-tRNA + 1770 mg2 + rib_ini_b4151_3 -> rib_70_elo1_b4151_3_cplx. tl_elo_b4151_3_rib1, no gene assigned.
- 351 H2O + rib_70_elo1_b4151_3_cplx -> 351 EF-G.GDP + 351 EF-Tu.GDP + 24 ala1_tRNA + 6 ala2_tRNA + 12 arg1_tRNA + 6 asn1_tRNA + 9 asp1_tRNA + 3 cysT_tRNA + 3 fmet_tRNA + 3 gln1_tRNA + 6 glu1_tRNA + 30 gly1_tRNA + 6 glyU_tRNA + 702 H+ + 15 hisR_tRNA + 30 ile1_tRNA + 45 leu1_tRNA + 3 leu2_tRNA + 3 leuU_tRNA + 3 leuZ_tRNA + 9 lys1_tRNA + 15 met1_tRNA + 1770 mg2 + 24 phe1_tRNA + 702 Phosphate + 12 pro1_tRNA + 3 pro2_tRNA + 9 proM_tRNA + rib_70_elo2_b4151_3_cplx + 3 ser2_tRNA + 9 serV_tRNA + 3 thr3_tRNA + 6 thrU_tRNA + 12 trpT_tRNA + 6 tyr1_tRNA + 15 val1_tRNA + 6 val2_tRNA + 15 val3_tRNA. tl_elo_b4151_3_rib2, no gene assigned.
- 826 EF-G.GTP + 56 EF-Tu.GTP.ala1-tRNA + 14 EF-Tu.GTP.ala2-tRNA + 28 EF-Tu.GTP.arg1-tRNA + 14 EF-Tu.GTP.asn1-tRNA + 21 EF-Tu.GTP.asp1-tRNA + 7 EF-Tu.GTP.cysT-tRNA + 7 EF-Tu.GTP.gln1-tRNA + 14 EF-Tu.GTP.glu1-tRNA + 70 EF-Tu.GTP.gly1-tRNA + 14 EF-Tu.GTP.glyU-tRNA + 35 EF-Tu.GTP.hisR-tRNA + 77 EF-Tu.GTP.ile1-tRNA + 105 EF-Tu.GTP.leu1-tRNA + 7 EF-Tu.GTP.leu2-tRNA + 7 EF-Tu.GTP.leuU-tRNA + 7 EF-Tu.GTP.leuZ-tRNA + 21 EF-Tu.GTP.lys1-tRNA + 35 EF-Tu.GTP.met1-tRNA + 56 EF-Tu.GTP.phe1-tRNA + 28 EF-Tu.GTP.pro1-tRNA + 7 EF-Tu.GTP.pro2-tRNA + 21 EF-Tu.GTP.proM-tRNA + 7 EF-Tu.GTP.ser2-tRNA + 21 EF-Tu.GTP.serV-tRNA + 7 EF-Tu.GTP.thr3-tRNA + 14 EF-Tu.GTP.thrU-tRNA + 28 EF-Tu.GTP.trpT-tRNA + 14 EF-Tu.GTP.tyr1-tRNA + 35 EF-Tu.GTP.val1-tRNA + 14 EF-Tu.GTP.val2-tRNA + 35 EF-Tu.GTP.val3-tRNA + 4130 mg2 + rib_ini_b4151_7 -> rib_70_elo1_b4151_7_cplx. tl_elo_b4151_7_rib1, no gene assigned.
- 819 H2O + rib_70_elo1_b4151_7_cplx -> 819 EF-G.GDP + 819 EF-Tu.GDP + 56 ala1_tRNA + 14 ala2_tRNA + 28 arg1_tRNA + 14 asn1_tRNA + 21 asp1_tRNA + 7 cysT_tRNA + 7 fmet_tRNA + 7 gln1_tRNA + 14 glu1_tRNA + 70 gly1_tRNA + 14 glyU_tRNA + 1638 H+ + 35 hisR_tRNA + 70 ile1_tRNA + 105 leu1_tRNA + 7 leu2_tRNA + 7 leuU_tRNA + 7 leuZ_tRNA + 21 lys1_tRNA + 35 met1_tRNA + 4130 mg2 + 56 phe1_tRNA + 1638 Phosphate + 28 pro1_tRNA + 7 pro2_tRNA + 21 proM_tRNA + rib_70_elo2_b4151_7_cplx + 7 ser2_tRNA + 21 serV_tRNA + 7 thr3_tRNA + 14 thrU_tRNA + 28 trpT_tRNA + 14 tyr1_tRNA + 35 val1_tRNA + 14 val2_tRNA + 35 val3_tRNA. tl_elo_b4151_7_rib2, no gene assigned.
- 130 EF-G.GTP + 9 EF-Tu.GTP.ala1-tRNA + 5 EF-Tu.GTP.ala2-tRNA + 3 EF-Tu.GTP.arg1-tRNA + EF-Tu.GTP.argX-tRNA + 4 EF-Tu.GTP.asn1-tRNA + 2 EF-Tu.GTP.asp1-tRNA + EF-Tu.GTP.gln2-tRNA + 6 EF-Tu.GTP.glu1-tRNA + 2 EF-Tu.GTP.gly1-tRNA + 2 EF-Tu.GTP.glyT-tRNA + EF-Tu.GTP.glyU-tRNA + EF-Tu.GTP.hisR-tRNA + 12 EF-Tu.GTP.ile1-tRNA + 11 EF-Tu.GTP.leu1-tRNA + EF-Tu.GTP.leu2-tRNA + EF-Tu.GTP.leuU-tRNA + EF-Tu.GTP.leuZ-tRNA + 10 EF-Tu.GTP.lys1-tRNA + 3 EF-Tu.GTP.met1-tRNA + 9 EF-Tu.GTP.phe1-tRNA + 6 EF-Tu.GTP.pro1-tRNA + 3 EF-Tu.GTP.proM-tRNA + EF-Tu.GTP.ser1-tRNA + 2 EF-Tu.GTP.serV-tRNA + 4 EF-Tu.GTP.thr1-tRNA + 3 EF-Tu.GTP.thr2-tRNA + 3 EF-Tu.GTP.thr3-tRNA + 7 EF-Tu.GTP.trpT-tRNA + 4 EF-Tu.GTP.tyr1-tRNA + 7 EF-Tu.GTP.val1-tRNA + EF-Tu.GTP.val2-tRNA + 4 EF-Tu.GTP.val3-tRNA + 650 mg2 + rib_ini_b4152_1 -> rib_70_elo1_b4152_1_cplx. tl_elo_b4152_1_rib1, no gene assigned.
- 129 H2O + rib_70_elo1_b4152_1_cplx -> 129 EF-G.GDP + 129 EF-Tu.GDP + 9 ala1_tRNA + 5 ala2_tRNA + 3 arg1_tRNA + argX_tRNA + 4 asn1_tRNA + 2 asp1_tRNA + fmet_tRNA + gln2_tRNA + 6 glu1_tRNA + 2 gly1_tRNA + 2 glyT_tRNA + glyU_tRNA + 258 H+ + hisR_tRNA + 12 ile1_tRNA + 11 leu1_tRNA + leu2_tRNA + leuU_tRNA + leuZ_tRNA + 10 lys1_tRNA + 3 met1_tRNA + 650 mg2 + 9 phe1_tRNA + 258 Phosphate + 6 pro1_tRNA + 3 proM_tRNA + rib_70_elo2_b4152_1_cplx + ser1_tRNA + 2 serV_tRNA + 4 thr1_tRNA + 3 thr2_tRNA + 3 thr3_tRNA + 6 trpT_tRNA + 4 tyr1_tRNA + 7 val1_tRNA + val2_tRNA + 4 val3_tRNA. tl_elo_b4152_1_rib2, no gene assigned.
- 390 EF-G.GTP + 27 EF-Tu.GTP.ala1-tRNA + 15 EF-Tu.GTP.ala2-tRNA + 9 EF-Tu.GTP.arg1-tRNA + 3 EF-Tu.GTP.argX-tRNA + 12 EF-Tu.GTP.asn1-tRNA + 6 EF-Tu.GTP.asp1-tRNA + 3 EF-Tu.GTP.gln2-tRNA + 18 EF-Tu.GTP.glu1-tRNA + 6 EF-Tu.GTP.gly1-tRNA + 6 EF-Tu.GTP.glyT-tRNA + 3 EF-Tu.GTP.glyU-tRNA + 3 EF-Tu.GTP.hisR-tRNA + 36 EF-Tu.GTP.ile1-tRNA + 33 EF-Tu.GTP.leu1-tRNA + 3 EF-Tu.GTP.leu2-tRNA + 3 EF-Tu.GTP.leuU-tRNA + 3 EF-Tu.GTP.leuZ-tRNA + 30 EF-Tu.GTP.lys1-tRNA + 9 EF-Tu.GTP.met1-tRNA + 27 EF-Tu.GTP.phe1-tRNA + 18 EF-Tu.GTP.pro1-tRNA + 9 EF-Tu.GTP.proM-tRNA + 3 EF-Tu.GTP.ser1-tRNA + 6 EF-Tu.GTP.serV-tRNA + 12 EF-Tu.GTP.thr1-tRNA + 9 EF-Tu.GTP.thr2-tRNA + 9 EF-Tu.GTP.thr3-tRNA + 21 EF-Tu.GTP.trpT-tRNA + 12 EF-Tu.GTP.tyr1-tRNA + 21 EF-Tu.GTP.val1-tRNA + 3 EF-Tu.GTP.val2-tRNA + 12 EF-Tu.GTP.val3-tRNA + 1950 mg2 + rib_ini_b4152_3 -> rib_70_elo1_b4152_3_cplx. tl_elo_b4152_3_rib1, no gene assigned.
- 387 H2O + rib_70_elo1_b4152_3_cplx -> 387 EF-G.GDP + 387 EF-Tu.GDP + 27 ala1_tRNA + 15 ala2_tRNA + 9 arg1_tRNA + 3 argX_tRNA + 12 asn1_tRNA + 6 asp1_tRNA + 3 fmet_tRNA + 3 gln2_tRNA + 18 glu1_tRNA + 6 gly1_tRNA + 6 glyT_tRNA + 3 glyU_tRNA + 774 H+ + 3 hisR_tRNA + 36 ile1_tRNA + 33 leu1_tRNA + 3 leu2_tRNA + 3 leuU_tRNA + 3 leuZ_tRNA + 30 lys1_tRNA + 9 met1_tRNA + 1950 mg2 + 27 phe1_tRNA + 774 Phosphate + 18 pro1_tRNA + 9 proM_tRNA + rib_70_elo2_b4152_3_cplx + 3 ser1_tRNA + 6 serV_tRNA + 12 thr1_tRNA + 9 thr2_tRNA + 9 thr3_tRNA + 18 trpT_tRNA + 12 tyr1_tRNA + 21 val1_tRNA + 3 val2_tRNA + 12 val3_tRNA. tl_elo_b4152_3_rib2, no gene assigned.
- 910 EF-G.GTP + 63 EF-Tu.GTP.ala1-tRNA + 35 EF-Tu.GTP.ala2-tRNA + 21 EF-Tu.GTP.arg1-tRNA + 7 EF-Tu.GTP.argX-tRNA + 28 EF-Tu.GTP.asn1-tRNA + 14 EF-Tu.GTP.asp1-tRNA + 7 EF-Tu.GTP.gln2-tRNA + 42 EF-Tu.GTP.glu1-tRNA + 14 EF-Tu.GTP.gly1-tRNA + 14 EF-Tu.GTP.glyT-tRNA + 7 EF-Tu.GTP.glyU-tRNA + 7 EF-Tu.GTP.hisR-tRNA + 84 EF-Tu.GTP.ile1-tRNA + 77 EF-Tu.GTP.leu1-tRNA + 7 EF-Tu.GTP.leu2-tRNA + 7 EF-Tu.GTP.leuU-tRNA + 7 EF-Tu.GTP.leuZ-tRNA + 70 EF-Tu.GTP.lys1-tRNA + 21 EF-Tu.GTP.met1-tRNA + 63 EF-Tu.GTP.phe1-tRNA + 42 EF-Tu.GTP.pro1-tRNA + 21 EF-Tu.GTP.proM-tRNA + 7 EF-Tu.GTP.ser1-tRNA + 14 EF-Tu.GTP.serV-tRNA + 28 EF-Tu.GTP.thr1-tRNA + 21 EF-Tu.GTP.thr2-tRNA + 21 EF-Tu.GTP.thr3-tRNA + 49 EF-Tu.GTP.trpT-tRNA + 28 EF-Tu.GTP.tyr1-tRNA + 49 EF-Tu.GTP.val1-tRNA + 7 EF-Tu.GTP.val2-tRNA + 28 EF-Tu.GTP.val3-tRNA + 4550 mg2 + rib_ini_b4152_7 -> rib_70_elo1_b4152_7_cplx. tl_elo_b4152_7_rib1, no gene assigned.
- 903 H2O + rib_70_elo1_b4152_7_cplx -> 903 EF-G.GDP + 903 EF-Tu.GDP + 63 ala1_tRNA + 35 ala2_tRNA + 21 arg1_tRNA + 7 argX_tRNA + 28 asn1_tRNA + 14 asp1_tRNA + 7 fmet_tRNA + 7 gln2_tRNA + 42 glu1_tRNA + 14 gly1_tRNA + 14 glyT_tRNA + 7 glyU_tRNA + 1806 H+ + 7 hisR_tRNA + 84 ile1_tRNA + 77 leu1_tRNA + 7 leu2_tRNA + 7 leuU_tRNA + 7 leuZ_tRNA + 70 lys1_tRNA + 21 met1_tRNA + 4550 mg2 + 63 phe1_tRNA + 1806 Phosphate + 42 pro1_tRNA + 21 proM_tRNA + rib_70_elo2_b4152_7_cplx + 7 ser1_tRNA + 14 serV_tRNA + 28 thr1_tRNA + 21 thr2_tRNA + 21 thr3_tRNA + 42 trpT_tRNA + 28 tyr1_tRNA + 49 val1_tRNA + 7 val2_tRNA + 28 val3_tRNA. tl_elo_b4152_7_rib2, no gene assigned.
- 3402 EF-G.GTP + 294 EF-Tu.GTP.ala1-tRNA + 42 EF-Tu.GTP.ala2-tRNA + 140 EF-Tu.GTP.arg1-tRNA + 182 EF-Tu.GTP.asn1-tRNA + 196 EF-Tu.GTP.asp1-tRNA + 154 EF-Tu.GTP.cysT-tRNA + 126 EF-Tu.GTP.gln1-tRNA + 182 EF-Tu.GTP.glu1-tRNA + 196 EF-Tu.GTP.gly1-tRNA + 84 EF-Tu.GTP.hisR-tRNA + 196 EF-Tu.GTP.ile1-tRNA + 168 EF-Tu.GTP.leu1-tRNA + 28 EF-Tu.GTP.leu2-tRNA + 14 EF-Tu.GTP.leuU-tRNA + 28 EF-Tu.GTP.leuZ-tRNA + 196 EF-Tu.GTP.lys1-tRNA + 112 EF-Tu.GTP.met1-tRNA + 126 EF-Tu.GTP.phe1-tRNA + 140 EF-Tu.GTP.pro1-tRNA + 14 EF-Tu.GTP.pro2-tRNA + 42 EF-Tu.GTP.proM-tRNA + 70 EF-Tu.GTP.ser1-tRNA + 14 EF-Tu.GTP.ser3-tRNA + 14 EF-Tu.GTP.serT-tRNA + 98 EF-Tu.GTP.serV-tRNA + 112 EF-Tu.GTP.thr1-tRNA + 42 EF-Tu.GTP.thr2-tRNA + 14 EF-Tu.GTP.thr3-tRNA + 28 EF-Tu.GTP.trpT-tRNA + 154 EF-Tu.GTP.tyr1-tRNA + 112 EF-Tu.GTP.val1-tRNA + 56 EF-Tu.GTP.val2-tRNA + 28 EF-Tu.GTP.val3-tRNA + 17010 mg2 + rib_ini_b4153_14 -> rib_70_elo1_b4153_14_cplx. tl_elo_b4153_14_rib1, no gene assigned.
- 3388 H2O + rib_70_elo1_b4153_14_cplx -> 3388 EF-G.GDP + 3388 EF-Tu.GDP + 294 ala1_tRNA + 42 ala2_tRNA + 126 arg1_tRNA + 182 asn1_tRNA + 196 asp1_tRNA + 154 cysT_tRNA + 14 fmet_tRNA + 126 gln1_tRNA + 182 glu1_tRNA + 196 gly1_tRNA + 6776 H+ + 84 hisR_tRNA + 196 ile1_tRNA + 168 leu1_tRNA + 28 leu2_tRNA + 14 leuU_tRNA + 28 leuZ_tRNA + 196 lys1_tRNA + 112 met1_tRNA + 17010 mg2 + 126 phe1_tRNA + 6776 Phosphate + 140 pro1_tRNA + 14 pro2_tRNA + 42 proM_tRNA + rib_70_elo2_b4153_14_cplx + 70 ser1_tRNA + 14 ser3_tRNA + 14 serT_tRNA + 98 serV_tRNA + 112 thr1_tRNA + 42 thr2_tRNA + 14 thr3_tRNA + 28 trpT_tRNA + 154 tyr1_tRNA + 112 val1_tRNA + 56 val2_tRNA + 28 val3_tRNA. tl_elo_b4153_14_rib2, no gene assigned.
- 243 EF-G.GTP + 21 EF-Tu.GTP.ala1-tRNA + 3 EF-Tu.GTP.ala2-tRNA + 10 EF-Tu.GTP.arg1-tRNA + 13 EF-Tu.GTP.asn1-tRNA + 14 EF-Tu.GTP.asp1-tRNA + 11 EF-Tu.GTP.cysT-tRNA + 9 EF-Tu.GTP.gln1-tRNA + 13 EF-Tu.GTP.glu1-tRNA + 14 EF-Tu.GTP.gly1-tRNA + 6 EF-Tu.GTP.hisR-tRNA + 14 EF-Tu.GTP.ile1-tRNA + 12 EF-Tu.GTP.leu1-tRNA + 2 EF-Tu.GTP.leu2-tRNA + EF-Tu.GTP.leuU-tRNA + 2 EF-Tu.GTP.leuZ-tRNA + 14 EF-Tu.GTP.lys1-tRNA + 8 EF-Tu.GTP.met1-tRNA + 9 EF-Tu.GTP.phe1-tRNA + 10 EF-Tu.GTP.pro1-tRNA + EF-Tu.GTP.pro2-tRNA + 3 EF-Tu.GTP.proM-tRNA + 5 EF-Tu.GTP.ser1-tRNA + EF-Tu.GTP.ser3-tRNA + EF-Tu.GTP.serT-tRNA + 7 EF-Tu.GTP.serV-tRNA + 8 EF-Tu.GTP.thr1-tRNA + 3 EF-Tu.GTP.thr2-tRNA + EF-Tu.GTP.thr3-tRNA + 2 EF-Tu.GTP.trpT-tRNA + 11 EF-Tu.GTP.tyr1-tRNA + 8 EF-Tu.GTP.val1-tRNA + 4 EF-Tu.GTP.val2-tRNA + 2 EF-Tu.GTP.val3-tRNA + 1215 mg2 + rib_ini_b4153_1 -> rib_70_elo1_b4153_1_cplx. tl_elo_b4153_1_rib1, no gene assigned.
- 242 H2O + rib_70_elo1_b4153_1_cplx -> 242 EF-G.GDP + 242 EF-Tu.GDP + 21 ala1_tRNA + 3 ala2_tRNA + 9 arg1_tRNA + 13 asn1_tRNA + 14 asp1_tRNA + 11 cysT_tRNA + fmet_tRNA + 9 gln1_tRNA + 13 glu1_tRNA + 14 gly1_tRNA + 484 H+ + 6 hisR_tRNA + 14 ile1_tRNA + 12 leu1_tRNA + 2 leu2_tRNA + leuU_tRNA + 2 leuZ_tRNA + 14 lys1_tRNA + 8 met1_tRNA + 1215 mg2 + 9 phe1_tRNA + 484 Phosphate + 10 pro1_tRNA + pro2_tRNA + 3 proM_tRNA + rib_70_elo2_b4153_1_cplx + 5 ser1_tRNA + ser3_tRNA + serT_tRNA + 7 serV_tRNA + 8 thr1_tRNA + 3 thr2_tRNA + thr3_tRNA + 2 trpT_tRNA + 11 tyr1_tRNA + 8 val1_tRNA + 4 val2_tRNA + 2 val3_tRNA. tl_elo_b4153_1_rib2, no gene assigned.
- 1701 EF-G.GTP + 147 EF-Tu.GTP.ala1-tRNA + 21 EF-Tu.GTP.ala2-tRNA + 70 EF-Tu.GTP.arg1-tRNA + 91 EF-Tu.GTP.asn1-tRNA + 98 EF-Tu.GTP.asp1-tRNA + 77 EF-Tu.GTP.cysT-tRNA + 63 EF-Tu.GTP.gln1-tRNA + 91 EF-Tu.GTP.glu1-tRNA + 98 EF-Tu.GTP.gly1-tRNA + 42 EF-Tu.GTP.hisR-tRNA + 98 EF-Tu.GTP.ile1-tRNA + 84 EF-Tu.GTP.leu1-tRNA + 14 EF-Tu.GTP.leu2-tRNA + 7 EF-Tu.GTP.leuU-tRNA + 14 EF-Tu.GTP.leuZ-tRNA + 98 EF-Tu.GTP.lys1-tRNA + 56 EF-Tu.GTP.met1-tRNA + 63 EF-Tu.GTP.phe1-tRNA + 70 EF-Tu.GTP.pro1-tRNA + 7 EF-Tu.GTP.pro2-tRNA + 21 EF-Tu.GTP.proM-tRNA + 35 EF-Tu.GTP.ser1-tRNA + 7 EF-Tu.GTP.ser3-tRNA + 7 EF-Tu.GTP.serT-tRNA + 49 EF-Tu.GTP.serV-tRNA + 56 EF-Tu.GTP.thr1-tRNA + 21 EF-Tu.GTP.thr2-tRNA + 7 EF-Tu.GTP.thr3-tRNA + 14 EF-Tu.GTP.trpT-tRNA + 77 EF-Tu.GTP.tyr1-tRNA + 56 EF-Tu.GTP.val1-tRNA + 28 EF-Tu.GTP.val2-tRNA + 14 EF-Tu.GTP.val3-tRNA + 8505 mg2 + rib_ini_b4153_7 -> rib_70_elo1_b4153_7_cplx. tl_elo_b4153_7_rib1, no gene assigned.
- 1694 H2O + rib_70_elo1_b4153_7_cplx -> 1694 EF-G.GDP + 1694 EF-Tu.GDP + 147 ala1_tRNA + 21 ala2_tRNA + 63 arg1_tRNA + 91 asn1_tRNA + 98 asp1_tRNA + 77 cysT_tRNA + 7 fmet_tRNA + 63 gln1_tRNA + 91 glu1_tRNA + 98 gly1_tRNA + 3388 H+ + 42 hisR_tRNA + 98 ile1_tRNA + 84 leu1_tRNA + 14 leu2_tRNA + 7 leuU_tRNA + 14 leuZ_tRNA + 98 lys1_tRNA + 56 met1_tRNA + 8505 mg2 + 63 phe1_tRNA + 3388 Phosphate + 70 pro1_tRNA + 7 pro2_tRNA + 21 proM_tRNA + rib_70_elo2_b4153_7_cplx + 35 ser1_tRNA + 7 ser3_tRNA + 7 serT_tRNA + 49 serV_tRNA + 56 thr1_tRNA + 21 thr2_tRNA + 7 thr3_tRNA + 14 trpT_tRNA + 77 tyr1_tRNA + 56 val1_tRNA + 28 val2_tRNA + 14 val3_tRNA. tl_elo_b4153_7_rib2, no gene assigned.
- 10217 EF-G.GTP + 799 EF-Tu.GTP.ala1-tRNA + 238 EF-Tu.GTP.ala2-tRNA + 646 EF-Tu.GTP.arg1-tRNA + 391 EF-Tu.GTP.asn1-tRNA + 595 EF-Tu.GTP.asp1-tRNA + 170 EF-Tu.GTP.cysT-tRNA + 255 EF-Tu.GTP.gln1-tRNA + 119 EF-Tu.GTP.gln2-tRNA + 748 EF-Tu.GTP.glu1-tRNA + 1071 EF-Tu.GTP.gly1-tRNA + 34 EF-Tu.GTP.glyT-tRNA + 17 EF-Tu.GTP.glyU-tRNA + 357 EF-Tu.GTP.hisR-tRNA + 391 EF-Tu.GTP.ile1-tRNA + 629 EF-Tu.GTP.leu1-tRNA + 34 EF-Tu.GTP.leu2-tRNA + 102 EF-Tu.GTP.leuU-tRNA + 34 EF-Tu.GTP.leuW-tRNA + 17 EF-Tu.GTP.leuZ-tRNA + 459 EF-Tu.GTP.lys1-tRNA + 340 EF-Tu.GTP.met1-tRNA + 340 EF-Tu.GTP.phe1-tRNA + 272 EF-Tu.GTP.pro1-tRNA + 102 EF-Tu.GTP.proM-tRNA + 136 EF-Tu.GTP.ser1-tRNA + 68 EF-Tu.GTP.ser2-tRNA + 17 EF-Tu.GTP.serT-tRNA + 119 EF-Tu.GTP.serV-tRNA + 374 EF-Tu.GTP.thr1-tRNA + 102 EF-Tu.GTP.thr2-tRNA + 102 EF-Tu.GTP.thr3-tRNA + 34 EF-Tu.GTP.thrU-tRNA + 119 EF-Tu.GTP.trpT-tRNA + 289 EF-Tu.GTP.tyr1-tRNA + 255 EF-Tu.GTP.val1-tRNA + 170 EF-Tu.GTP.val2-tRNA + 272 EF-Tu.GTP.val3-tRNA + 51085 mg2 + rib_ini_b4154_17 -> rib_70_elo1_b4154_17_cplx. tl_elo_b4154_17_rib1, no gene assigned.
- 10200 H2O + rib_70_elo1_b4154_17_cplx -> 10200 EF-G.GDP + 10200 EF-Tu.GDP + 799 ala1_tRNA + 238 ala2_tRNA + 646 arg1_tRNA + 391 asn1_tRNA + 595 asp1_tRNA + 170 cysT_tRNA + 17 fmet_tRNA + 255 gln1_tRNA + 119 gln2_tRNA + 748 glu1_tRNA + 1054 gly1_tRNA + 34 glyT_tRNA + 17 glyU_tRNA + 20400 H+ + 357 hisR_tRNA + 391 ile1_tRNA + 629 leu1_tRNA + 34 leu2_tRNA + 102 leuU_tRNA + 34 leuW_tRNA + 17 leuZ_tRNA + 459 lys1_tRNA + 340 met1_tRNA + 51085 mg2 + 340 phe1_tRNA + 20400 Phosphate + 272 pro1_tRNA + 102 proM_tRNA + rib_70_elo2_b4154_17_cplx + 136 ser1_tRNA + 68 ser2_tRNA + 17 serT_tRNA + 119 serV_tRNA + 374 thr1_tRNA + 102 thr2_tRNA + 102 thr3_tRNA + 34 thrU_tRNA + 119 trpT_tRNA + 289 tyr1_tRNA + 255 val1_tRNA + 170 val2_tRNA + 272 val3_tRNA. tl_elo_b4154_17_rib2, no gene assigned.
- 601 EF-G.GTP + 47 EF-Tu.GTP.ala1-tRNA + 14 EF-Tu.GTP.ala2-tRNA + 38 EF-Tu.GTP.arg1-tRNA + 23 EF-Tu.GTP.asn1-tRNA + 35 EF-Tu.GTP.asp1-tRNA + 10 EF-Tu.GTP.cysT-tRNA + 15 EF-Tu.GTP.gln1-tRNA + 7 EF-Tu.GTP.gln2-tRNA + 44 EF-Tu.GTP.glu1-tRNA + 63 EF-Tu.GTP.gly1-tRNA + 2 EF-Tu.GTP.glyT-tRNA + EF-Tu.GTP.glyU-tRNA + 21 EF-Tu.GTP.hisR-tRNA + 23 EF-Tu.GTP.ile1-tRNA + 37 EF-Tu.GTP.leu1-tRNA + 2 EF-Tu.GTP.leu2-tRNA + 6 EF-Tu.GTP.leuU-tRNA + 2 EF-Tu.GTP.leuW-tRNA + EF-Tu.GTP.leuZ-tRNA + 27 EF-Tu.GTP.lys1-tRNA + 20 EF-Tu.GTP.met1-tRNA + 20 EF-Tu.GTP.phe1-tRNA + 16 EF-Tu.GTP.pro1-tRNA + 6 EF-Tu.GTP.proM-tRNA + 8 EF-Tu.GTP.ser1-tRNA + 4 EF-Tu.GTP.ser2-tRNA + EF-Tu.GTP.serT-tRNA + 7 EF-Tu.GTP.serV-tRNA + 22 EF-Tu.GTP.thr1-tRNA + 6 EF-Tu.GTP.thr2-tRNA + 6 EF-Tu.GTP.thr3-tRNA + 2 EF-Tu.GTP.thrU-tRNA + 7 EF-Tu.GTP.trpT-tRNA + 17 EF-Tu.GTP.tyr1-tRNA + 15 EF-Tu.GTP.val1-tRNA + 10 EF-Tu.GTP.val2-tRNA + 16 EF-Tu.GTP.val3-tRNA + 3005 mg2 + rib_ini_b4154_1 -> rib_70_elo1_b4154_1_cplx. tl_elo_b4154_1_rib1, no gene assigned.
- 600 H2O + rib_70_elo1_b4154_1_cplx -> 600 EF-G.GDP + 600 EF-Tu.GDP + 47 ala1_tRNA + 14 ala2_tRNA + 38 arg1_tRNA + 23 asn1_tRNA + 35 asp1_tRNA + 10 cysT_tRNA + fmet_tRNA + 15 gln1_tRNA + 7 gln2_tRNA + 44 glu1_tRNA + 62 gly1_tRNA + 2 glyT_tRNA + glyU_tRNA + 1200 H+ + 21 hisR_tRNA + 23 ile1_tRNA + 37 leu1_tRNA + 2 leu2_tRNA + 6 leuU_tRNA + 2 leuW_tRNA + leuZ_tRNA + 27 lys1_tRNA + 20 met1_tRNA + 3005 mg2 + 20 phe1_tRNA + 1200 Phosphate + 16 pro1_tRNA + 6 proM_tRNA + rib_70_elo2_b4154_1_cplx + 8 ser1_tRNA + 4 ser2_tRNA + serT_tRNA + 7 serV_tRNA + 22 thr1_tRNA + 6 thr2_tRNA + 6 thr3_tRNA + 2 thrU_tRNA + 7 trpT_tRNA + 17 tyr1_tRNA + 15 val1_tRNA + 10 val2_tRNA + 16 val3_tRNA. tl_elo_b4154_1_rib2, no gene assigned.
- 21035 EF-G.GTP + 1645 EF-Tu.GTP.ala1-tRNA + 490 EF-Tu.GTP.ala2-tRNA + 1330 EF-Tu.GTP.arg1-tRNA + 805 EF-Tu.GTP.asn1-tRNA + 1225 EF-Tu.GTP.asp1-tRNA + 350 EF-Tu.GTP.cysT-tRNA + 525 EF-Tu.GTP.gln1-tRNA + 245 EF-Tu.GTP.gln2-tRNA + 1540 EF-Tu.GTP.glu1-tRNA + 2205 EF-Tu.GTP.gly1-tRNA + 70 EF-Tu.GTP.glyT-tRNA + 35 EF-Tu.GTP.glyU-tRNA + 735 EF-Tu.GTP.hisR-tRNA + 805 EF-Tu.GTP.ile1-tRNA + 1295 EF-Tu.GTP.leu1-tRNA + 70 EF-Tu.GTP.leu2-tRNA + 210 EF-Tu.GTP.leuU-tRNA + 70 EF-Tu.GTP.leuW-tRNA + 35 EF-Tu.GTP.leuZ-tRNA + 945 EF-Tu.GTP.lys1-tRNA + 700 EF-Tu.GTP.met1-tRNA + 700 EF-Tu.GTP.phe1-tRNA + 560 EF-Tu.GTP.pro1-tRNA + 210 EF-Tu.GTP.proM-tRNA + 280 EF-Tu.GTP.ser1-tRNA + 140 EF-Tu.GTP.ser2-tRNA + 35 EF-Tu.GTP.serT-tRNA + 245 EF-Tu.GTP.serV-tRNA + 770 EF-Tu.GTP.thr1-tRNA + 210 EF-Tu.GTP.thr2-tRNA + 210 EF-Tu.GTP.thr3-tRNA + 70 EF-Tu.GTP.thrU-tRNA + 245 EF-Tu.GTP.trpT-tRNA + 595 EF-Tu.GTP.tyr1-tRNA + 525 EF-Tu.GTP.val1-tRNA + 350 EF-Tu.GTP.val2-tRNA + 560 EF-Tu.GTP.val3-tRNA + 105175 mg2 + rib_ini_b4154_35 -> rib_70_elo1_b4154_35_cplx. tl_elo_b4154_35_rib1, no gene assigned.
- 21000 H2O + rib_70_elo1_b4154_35_cplx -> 21000 EF-G.GDP + 21000 EF-Tu.GDP + 1645 ala1_tRNA + 490 ala2_tRNA + 1330 arg1_tRNA + 805 asn1_tRNA + 1225 asp1_tRNA + 350 cysT_tRNA + 35 fmet_tRNA + 525 gln1_tRNA + 245 gln2_tRNA + 1540 glu1_tRNA + 2170 gly1_tRNA + 70 glyT_tRNA + 35 glyU_tRNA + 42000 H+ + 735 hisR_tRNA + 805 ile1_tRNA + 1295 leu1_tRNA + 70 leu2_tRNA + 210 leuU_tRNA + 70 leuW_tRNA + 35 leuZ_tRNA + 945 lys1_tRNA + 700 met1_tRNA + 105175 mg2 + 700 phe1_tRNA + 42000 Phosphate + 560 pro1_tRNA + 210 proM_tRNA + rib_70_elo2_b4154_35_cplx + 280 ser1_tRNA + 140 ser2_tRNA + 35 serT_tRNA + 245 serV_tRNA + 770 thr1_tRNA + 210 thr2_tRNA + 210 thr3_tRNA + 70 thrU_tRNA + 245 trpT_tRNA + 595 tyr1_tRNA + 525 val1_tRNA + 350 val2_tRNA + 560 val3_tRNA. tl_elo_b4154_35_rib2, no gene assigned.
- 1106 EF-G.GTP + 74 EF-Tu.GTP.ala1-tRNA + 36 EF-Tu.GTP.ala2-tRNA + 64 EF-Tu.GTP.arg1-tRNA + EF-Tu.GTP.argU-tRNA + 2 EF-Tu.GTP.argW-tRNA + 11 EF-Tu.GTP.argX-tRNA + 39 EF-Tu.GTP.asn1-tRNA + 42 EF-Tu.GTP.asp1-tRNA + 6 EF-Tu.GTP.cysT-tRNA + 52 EF-Tu.GTP.gln1-tRNA + 26 EF-Tu.GTP.gln2-tRNA + 72 EF-Tu.GTP.glu1-tRNA + 44 EF-Tu.GTP.gly1-tRNA + 6 EF-Tu.GTP.glyT-tRNA + 8 EF-Tu.GTP.glyU-tRNA + 17 EF-Tu.GTP.hisR-tRNA + 72 EF-Tu.GTP.ile1-tRNA + 2 EF-Tu.GTP.ile2-tRNA + 87 EF-Tu.GTP.leu1-tRNA + 29 EF-Tu.GTP.leu2-tRNA + 36 EF-Tu.GTP.leuU-tRNA + 6 EF-Tu.GTP.leuW-tRNA + 12 EF-Tu.GTP.leuZ-tRNA + 32 EF-Tu.GTP.lys1-tRNA + 28 EF-Tu.GTP.met1-tRNA + 33 EF-Tu.GTP.phe1-tRNA + 32 EF-Tu.GTP.pro1-tRNA + 2 EF-Tu.GTP.pro2-tRNA + 4 EF-Tu.GTP.proL-tRNA + 3 EF-Tu.GTP.proM-tRNA + 9 EF-Tu.GTP.ser1-tRNA + 10 EF-Tu.GTP.ser2-tRNA + 18 EF-Tu.GTP.ser3-tRNA + 6 EF-Tu.GTP.serT-tRNA + 28 EF-Tu.GTP.serV-tRNA + 28 EF-Tu.GTP.thr1-tRNA + 8 EF-Tu.GTP.thr2-tRNA + 22 EF-Tu.GTP.thr3-tRNA + 2 EF-Tu.GTP.thrU-tRNA + 20 EF-Tu.GTP.trpT-tRNA + 18 EF-Tu.GTP.tyr1-tRNA + 32 EF-Tu.GTP.val1-tRNA + 16 EF-Tu.GTP.val2-tRNA + 11 EF-Tu.GTP.val3-tRNA + 5530 mg2 + rib_ini_b4159_1 -> rib_70_elo1_b4159_1_cplx. tl_elo_b4159_1_rib1, no gene assigned.
- 1105 H2O + rib_70_elo1_b4159_1_cplx -> 1105 EF-G.GDP + 1105 EF-Tu.GDP + 74 ala1_tRNA + 36 ala2_tRNA + 64 arg1_tRNA + argU_tRNA + 2 argW_tRNA + 11 argX_tRNA + 39 asn1_tRNA + 42 asp1_tRNA + 6 cysT_tRNA + fmet_tRNA + 52 gln1_tRNA + 26 gln2_tRNA + 72 glu1_tRNA + 44 gly1_tRNA + 6 glyT_tRNA + 8 glyU_tRNA + 2210 H+ + 17 hisR_tRNA + 72 ile1_tRNA + 2 ile2_tRNA + 87 leu1_tRNA + 28 leu2_tRNA + 36 leuU_tRNA + 6 leuW_tRNA + 12 leuZ_tRNA + 32 lys1_tRNA + 28 met1_tRNA + 5530 mg2 + 33 phe1_tRNA + 2210 Phosphate + 32 pro1_tRNA + 2 pro2_tRNA + 4 proL_tRNA + 3 proM_tRNA + rib_70_elo2_b4159_1_cplx + 9 ser1_tRNA + 10 ser2_tRNA + 18 ser3_tRNA + 6 serT_tRNA + 28 serV_tRNA + 28 thr1_tRNA + 8 thr2_tRNA + 22 thr3_tRNA + 2 thrU_tRNA + 20 trpT_tRNA + 18 tyr1_tRNA + 32 val1_tRNA + 16 val2_tRNA + 11 val3_tRNA. tl_elo_b4159_1_rib2, no gene assigned.
- 35392 EF-G.GTP + 2368 EF-Tu.GTP.ala1-tRNA + 1152 EF-Tu.GTP.ala2-tRNA + 2048 EF-Tu.GTP.arg1-tRNA + 32 EF-Tu.GTP.argU-tRNA + 64 EF-Tu.GTP.argW-tRNA + 352 EF-Tu.GTP.argX-tRNA + 1248 EF-Tu.GTP.asn1-tRNA + 1344 EF-Tu.GTP.asp1-tRNA + 192 EF-Tu.GTP.cysT-tRNA + 1664 EF-Tu.GTP.gln1-tRNA + 832 EF-Tu.GTP.gln2-tRNA + 2304 EF-Tu.GTP.glu1-tRNA + 1408 EF-Tu.GTP.gly1-tRNA + 192 EF-Tu.GTP.glyT-tRNA + 256 EF-Tu.GTP.glyU-tRNA + 544 EF-Tu.GTP.hisR-tRNA + 2304 EF-Tu.GTP.ile1-tRNA + 64 EF-Tu.GTP.ile2-tRNA + 2784 EF-Tu.GTP.leu1-tRNA + 928 EF-Tu.GTP.leu2-tRNA + 1152 EF-Tu.GTP.leuU-tRNA + 192 EF-Tu.GTP.leuW-tRNA + 384 EF-Tu.GTP.leuZ-tRNA + 1024 EF-Tu.GTP.lys1-tRNA + 896 EF-Tu.GTP.met1-tRNA + 1056 EF-Tu.GTP.phe1-tRNA + 1024 EF-Tu.GTP.pro1-tRNA + 64 EF-Tu.GTP.pro2-tRNA + 128 EF-Tu.GTP.proL-tRNA + 96 EF-Tu.GTP.proM-tRNA + 288 EF-Tu.GTP.ser1-tRNA + 320 EF-Tu.GTP.ser2-tRNA + 576 EF-Tu.GTP.ser3-tRNA + 192 EF-Tu.GTP.serT-tRNA + 896 EF-Tu.GTP.serV-tRNA + 896 EF-Tu.GTP.thr1-tRNA + 256 EF-Tu.GTP.thr2-tRNA + 704 EF-Tu.GTP.thr3-tRNA + 64 EF-Tu.GTP.thrU-tRNA + 640 EF-Tu.GTP.trpT-tRNA + 576 EF-Tu.GTP.tyr1-tRNA + 1024 EF-Tu.GTP.val1-tRNA + 512 EF-Tu.GTP.val2-tRNA + 352 EF-Tu.GTP.val3-tRNA + 176960 mg2 + rib_ini_b4159_32 -> rib_70_elo1_b4159_32_cplx. tl_elo_b4159_32_rib1, no gene assigned.
- 35360 H2O + rib_70_elo1_b4159_32_cplx -> 35360 EF-G.GDP + 35360 EF-Tu.GDP + 2368 ala1_tRNA + 1152 ala2_tRNA + 2048 arg1_tRNA + 32 argU_tRNA + 64 argW_tRNA + 352 argX_tRNA + 1248 asn1_tRNA + 1344 asp1_tRNA + 192 cysT_tRNA + 32 fmet_tRNA + 1664 gln1_tRNA + 832 gln2_tRNA + 2304 glu1_tRNA + 1408 gly1_tRNA + 192 glyT_tRNA + 256 glyU_tRNA + 70720 H+ + 544 hisR_tRNA + 2304 ile1_tRNA + 64 ile2_tRNA + 2784 leu1_tRNA + 896 leu2_tRNA + 1152 leuU_tRNA + 192 leuW_tRNA + 384 leuZ_tRNA + 1024 lys1_tRNA + 896 met1_tRNA + 176960 mg2 + 1056 phe1_tRNA + 70720 Phosphate + 1024 pro1_tRNA + 64 pro2_tRNA + 128 proL_tRNA + 96 proM_tRNA + rib_70_elo2_b4159_32_cplx + 288 ser1_tRNA + 320 ser2_tRNA + 576 ser3_tRNA + 192 serT_tRNA + 896 serV_tRNA + 896 thr1_tRNA + 256 thr2_tRNA + 704 thr3_tRNA + 64 thrU_tRNA + 640 trpT_tRNA + 576 tyr1_tRNA + 1024 val1_tRNA + 512 val2_tRNA + 352 val3_tRNA. tl_elo_b4159_32_rib2, no gene assigned.
- 71890 EF-G.GTP + 4810 EF-Tu.GTP.ala1-tRNA + 2340 EF-Tu.GTP.ala2-tRNA + 4160 EF-Tu.GTP.arg1-tRNA + 65 EF-Tu.GTP.argU-tRNA + 130 EF-Tu.GTP.argW-tRNA + 715 EF-Tu.GTP.argX-tRNA + 2535 EF-Tu.GTP.asn1-tRNA + 2730 EF-Tu.GTP.asp1-tRNA + 390 EF-Tu.GTP.cysT-tRNA + 3380 EF-Tu.GTP.gln1-tRNA + 1690 EF-Tu.GTP.gln2-tRNA + 4680 EF-Tu.GTP.glu1-tRNA + 2860 EF-Tu.GTP.gly1-tRNA + 390 EF-Tu.GTP.glyT-tRNA + 520 EF-Tu.GTP.glyU-tRNA + 1105 EF-Tu.GTP.hisR-tRNA + 4680 EF-Tu.GTP.ile1-tRNA + 130 EF-Tu.GTP.ile2-tRNA + 5655 EF-Tu.GTP.leu1-tRNA + 1885 EF-Tu.GTP.leu2-tRNA + 2340 EF-Tu.GTP.leuU-tRNA + 390 EF-Tu.GTP.leuW-tRNA + 780 EF-Tu.GTP.leuZ-tRNA + 2080 EF-Tu.GTP.lys1-tRNA + 1820 EF-Tu.GTP.met1-tRNA + 2145 EF-Tu.GTP.phe1-tRNA + 2080 EF-Tu.GTP.pro1-tRNA + 130 EF-Tu.GTP.pro2-tRNA + 260 EF-Tu.GTP.proL-tRNA + 195 EF-Tu.GTP.proM-tRNA + 585 EF-Tu.GTP.ser1-tRNA + 650 EF-Tu.GTP.ser2-tRNA + 1170 EF-Tu.GTP.ser3-tRNA + 390 EF-Tu.GTP.serT-tRNA + 1820 EF-Tu.GTP.serV-tRNA + 1820 EF-Tu.GTP.thr1-tRNA + 520 EF-Tu.GTP.thr2-tRNA + 1430 EF-Tu.GTP.thr3-tRNA + 130 EF-Tu.GTP.thrU-tRNA + 1300 EF-Tu.GTP.trpT-tRNA + 1170 EF-Tu.GTP.tyr1-tRNA + 2080 EF-Tu.GTP.val1-tRNA + 1040 EF-Tu.GTP.val2-tRNA + 715 EF-Tu.GTP.val3-tRNA + 359450 mg2 + rib_ini_b4159_65 -> rib_70_elo1_b4159_65_cplx. tl_elo_b4159_65_rib1, no gene assigned.
- 71825 H2O + rib_70_elo1_b4159_65_cplx -> 71825 EF-G.GDP + 71825 EF-Tu.GDP + 4810 ala1_tRNA + 2340 ala2_tRNA + 4160 arg1_tRNA + 65 argU_tRNA + 130 argW_tRNA + 715 argX_tRNA + 2535 asn1_tRNA + 2730 asp1_tRNA + 390 cysT_tRNA + 65 fmet_tRNA + 3380 gln1_tRNA + 1690 gln2_tRNA + 4680 glu1_tRNA + 2860 gly1_tRNA + 390 glyT_tRNA + 520 glyU_tRNA + 143650 H+ + 1105 hisR_tRNA + 4680 ile1_tRNA + 130 ile2_tRNA + 5655 leu1_tRNA + 1820 leu2_tRNA + 2340 leuU_tRNA + 390 leuW_tRNA + 780 leuZ_tRNA + 2080 lys1_tRNA + 1820 met1_tRNA + 359450 mg2 + 2145 phe1_tRNA + 143650 Phosphate + 2080 pro1_tRNA + 130 pro2_tRNA + 260 proL_tRNA + 195 proM_tRNA + rib_70_elo2_b4159_65_cplx + 585 ser1_tRNA + 650 ser2_tRNA + 1170 ser3_tRNA + 390 serT_tRNA + 1820 serV_tRNA + 1820 thr1_tRNA + 520 thr2_tRNA + 1430 thr3_tRNA + 130 thrU_tRNA + 1300 trpT_tRNA + 1170 tyr1_tRNA + 2080 val1_tRNA + 1040 val2_tRNA + 715 val3_tRNA. tl_elo_b4159_65_rib2, no gene assigned.
- 5778 EF-G.GTP + 288 EF-Tu.GTP.ala1-tRNA + 144 EF-Tu.GTP.ala2-tRNA + 252 EF-Tu.GTP.arg1-tRNA + 18 EF-Tu.GTP.argX-tRNA + 252 EF-Tu.GTP.asn1-tRNA + 324 EF-Tu.GTP.asp1-tRNA + 36 EF-Tu.GTP.cysT-tRNA + 126 EF-Tu.GTP.gln1-tRNA + 54 EF-Tu.GTP.gln2-tRNA + 378 EF-Tu.GTP.glu1-tRNA + 342 EF-Tu.GTP.gly1-tRNA + 36 EF-Tu.GTP.glyT-tRNA + 18 EF-Tu.GTP.glyU-tRNA + 90 EF-Tu.GTP.hisR-tRNA + 324 EF-Tu.GTP.ile1-tRNA + 396 EF-Tu.GTP.leu1-tRNA + 36 EF-Tu.GTP.leu2-tRNA + 162 EF-Tu.GTP.leuU-tRNA + 36 EF-Tu.GTP.leuW-tRNA + 18 EF-Tu.GTP.leuZ-tRNA + 324 EF-Tu.GTP.lys1-tRNA + 126 EF-Tu.GTP.met1-tRNA + 252 EF-Tu.GTP.phe1-tRNA + 234 EF-Tu.GTP.pro1-tRNA + 72 EF-Tu.GTP.pro2-tRNA + 72 EF-Tu.GTP.proM-tRNA + 54 EF-Tu.GTP.ser1-tRNA + 54 EF-Tu.GTP.ser2-tRNA + 18 EF-Tu.GTP.ser3-tRNA + 18 EF-Tu.GTP.serT-tRNA + 126 EF-Tu.GTP.serV-tRNA + 180 EF-Tu.GTP.thr1-tRNA + 36 EF-Tu.GTP.thr2-tRNA + 126 EF-Tu.GTP.thr3-tRNA + 18 EF-Tu.GTP.thrU-tRNA + 108 EF-Tu.GTP.trpT-tRNA + 162 EF-Tu.GTP.tyr1-tRNA + 180 EF-Tu.GTP.val1-tRNA + 126 EF-Tu.GTP.val2-tRNA + 162 EF-Tu.GTP.val3-tRNA + 28890 mg2 + rib_ini_b4160_18 -> rib_70_elo1_b4160_18_cplx. tl_elo_b4160_18_rib1, no gene assigned.
- 5760 H2O + rib_70_elo1_b4160_18_cplx -> 5760 EF-G.GDP + 5760 EF-Tu.GDP + 288 ala1_tRNA + 144 ala2_tRNA + 252 arg1_tRNA + 18 argX_tRNA + 252 asn1_tRNA + 324 asp1_tRNA + 36 cysT_tRNA + 18 fmet_tRNA + 126 gln1_tRNA + 54 gln2_tRNA + 378 glu1_tRNA + 342 gly1_tRNA + 36 glyT_tRNA + 18 glyU_tRNA + 11520 H+ + 90 hisR_tRNA + 324 ile1_tRNA + 396 leu1_tRNA + 36 leu2_tRNA + 162 leuU_tRNA + 36 leuW_tRNA + 18 leuZ_tRNA + 324 lys1_tRNA + 126 met1_tRNA + 28890 mg2 + 252 phe1_tRNA + 11520 Phosphate + 234 pro1_tRNA + 72 pro2_tRNA + 72 proM_tRNA + rib_70_elo2_b4160_18_cplx + 54 ser1_tRNA + 54 ser2_tRNA + 18 ser3_tRNA + 18 serT_tRNA + 126 serV_tRNA + 180 thr1_tRNA + 36 thr2_tRNA + 126 thr3_tRNA + 18 thrU_tRNA + 108 trpT_tRNA + 162 tyr1_tRNA + 180 val1_tRNA + 108 val2_tRNA + 162 val3_tRNA. tl_elo_b4160_18_rib2, no gene assigned.
- 321 EF-G.GTP + 16 EF-Tu.GTP.ala1-tRNA + 8 EF-Tu.GTP.ala2-tRNA + 14 EF-Tu.GTP.arg1-tRNA + EF-Tu.GTP.argX-tRNA + 14 EF-Tu.GTP.asn1-tRNA + 18 EF-Tu.GTP.asp1-tRNA + 2 EF-Tu.GTP.cysT-tRNA + 7 EF-Tu.GTP.gln1-tRNA + 3 EF-Tu.GTP.gln2-tRNA + 21 EF-Tu.GTP.glu1-tRNA + 19 EF-Tu.GTP.gly1-tRNA + 2 EF-Tu.GTP.glyT-tRNA + EF-Tu.GTP.glyU-tRNA + 5 EF-Tu.GTP.hisR-tRNA + 18 EF-Tu.GTP.ile1-tRNA + 22 EF-Tu.GTP.leu1-tRNA + 2 EF-Tu.GTP.leu2-tRNA + 9 EF-Tu.GTP.leuU-tRNA + 2 EF-Tu.GTP.leuW-tRNA + EF-Tu.GTP.leuZ-tRNA + 18 EF-Tu.GTP.lys1-tRNA + 7 EF-Tu.GTP.met1-tRNA + 14 EF-Tu.GTP.phe1-tRNA + 13 EF-Tu.GTP.pro1-tRNA + 4 EF-Tu.GTP.pro2-tRNA + 4 EF-Tu.GTP.proM-tRNA + 3 EF-Tu.GTP.ser1-tRNA + 3 EF-Tu.GTP.ser2-tRNA + EF-Tu.GTP.ser3-tRNA + EF-Tu.GTP.serT-tRNA + 7 EF-Tu.GTP.serV-tRNA + 10 EF-Tu.GTP.thr1-tRNA + 2 EF-Tu.GTP.thr2-tRNA + 7 EF-Tu.GTP.thr3-tRNA + EF-Tu.GTP.thrU-tRNA + 6 EF-Tu.GTP.trpT-tRNA + 9 EF-Tu.GTP.tyr1-tRNA + 10 EF-Tu.GTP.val1-tRNA + 7 EF-Tu.GTP.val2-tRNA + 9 EF-Tu.GTP.val3-tRNA + 1605 mg2 + rib_ini_b4160_1 -> rib_70_elo1_b4160_1_cplx. tl_elo_b4160_1_rib1, no gene assigned.
- 320 H2O + rib_70_elo1_b4160_1_cplx -> 320 EF-G.GDP + 320 EF-Tu.GDP + 16 ala1_tRNA + 8 ala2_tRNA + 14 arg1_tRNA + argX_tRNA + 14 asn1_tRNA + 18 asp1_tRNA + 2 cysT_tRNA + fmet_tRNA + 7 gln1_tRNA + 3 gln2_tRNA + 21 glu1_tRNA + 19 gly1_tRNA + 2 glyT_tRNA + glyU_tRNA + 640 H+ + 5 hisR_tRNA + 18 ile1_tRNA + 22 leu1_tRNA + 2 leu2_tRNA + 9 leuU_tRNA + 2 leuW_tRNA + leuZ_tRNA + 18 lys1_tRNA + 7 met1_tRNA + 1605 mg2 + 14 phe1_tRNA + 640 Phosphate + 13 pro1_tRNA + 4 pro2_tRNA + 4 proM_tRNA + rib_70_elo2_b4160_1_cplx + 3 ser1_tRNA + 3 ser2_tRNA + ser3_tRNA + serT_tRNA + 7 serV_tRNA + 10 thr1_tRNA + 2 thr2_tRNA + 7 thr3_tRNA + thrU_tRNA + 6 trpT_tRNA + 9 tyr1_tRNA + 10 val1_tRNA + 6 val2_tRNA + 9 val3_tRNA. tl_elo_b4160_1_rib2, no gene assigned.
- 2889 EF-G.GTP + 144 EF-Tu.GTP.ala1-tRNA + 72 EF-Tu.GTP.ala2-tRNA + 126 EF-Tu.GTP.arg1-tRNA + 9 EF-Tu.GTP.argX-tRNA + 126 EF-Tu.GTP.asn1-tRNA + 162 EF-Tu.GTP.asp1-tRNA + 18 EF-Tu.GTP.cysT-tRNA + 63 EF-Tu.GTP.gln1-tRNA + 27 EF-Tu.GTP.gln2-tRNA + 189 EF-Tu.GTP.glu1-tRNA + 171 EF-Tu.GTP.gly1-tRNA + 18 EF-Tu.GTP.glyT-tRNA + 9 EF-Tu.GTP.glyU-tRNA + 45 EF-Tu.GTP.hisR-tRNA + 162 EF-Tu.GTP.ile1-tRNA + 198 EF-Tu.GTP.leu1-tRNA + 18 EF-Tu.GTP.leu2-tRNA + 81 EF-Tu.GTP.leuU-tRNA + 18 EF-Tu.GTP.leuW-tRNA + 9 EF-Tu.GTP.leuZ-tRNA + 162 EF-Tu.GTP.lys1-tRNA + 63 EF-Tu.GTP.met1-tRNA + 126 EF-Tu.GTP.phe1-tRNA + 117 EF-Tu.GTP.pro1-tRNA + 36 EF-Tu.GTP.pro2-tRNA + 36 EF-Tu.GTP.proM-tRNA + 27 EF-Tu.GTP.ser1-tRNA + 27 EF-Tu.GTP.ser2-tRNA + 9 EF-Tu.GTP.ser3-tRNA + 9 EF-Tu.GTP.serT-tRNA + 63 EF-Tu.GTP.serV-tRNA + 90 EF-Tu.GTP.thr1-tRNA + 18 EF-Tu.GTP.thr2-tRNA + 63 EF-Tu.GTP.thr3-tRNA + 9 EF-Tu.GTP.thrU-tRNA + 54 EF-Tu.GTP.trpT-tRNA + 81 EF-Tu.GTP.tyr1-tRNA + 90 EF-Tu.GTP.val1-tRNA + 63 EF-Tu.GTP.val2-tRNA + 81 EF-Tu.GTP.val3-tRNA + 14445 mg2 + rib_ini_b4160_9 -> rib_70_elo1_b4160_9_cplx. tl_elo_b4160_9_rib1, no gene assigned.
- 2880 H2O + rib_70_elo1_b4160_9_cplx -> 2880 EF-G.GDP + 2880 EF-Tu.GDP + 144 ala1_tRNA + 72 ala2_tRNA + 126 arg1_tRNA + 9 argX_tRNA + 126 asn1_tRNA + 162 asp1_tRNA + 18 cysT_tRNA + 9 fmet_tRNA + 63 gln1_tRNA + 27 gln2_tRNA + 189 glu1_tRNA + 171 gly1_tRNA + 18 glyT_tRNA + 9 glyU_tRNA + 5760 H+ + 45 hisR_tRNA + 162 ile1_tRNA + 198 leu1_tRNA + 18 leu2_tRNA + 81 leuU_tRNA + 18 leuW_tRNA + 9 leuZ_tRNA + 162 lys1_tRNA + 63 met1_tRNA + 14445 mg2 + 126 phe1_tRNA + 5760 Phosphate + 117 pro1_tRNA + 36 pro2_tRNA + 36 proM_tRNA + rib_70_elo2_b4160_9_cplx + 27 ser1_tRNA + 27 ser2_tRNA + 9 ser3_tRNA + 9 serT_tRNA + 63 serV_tRNA + 90 thr1_tRNA + 18 thr2_tRNA + 63 thr3_tRNA + 9 thrU_tRNA + 54 trpT_tRNA + 81 tyr1_tRNA + 90 val1_tRNA + 54 val2_tRNA + 81 val3_tRNA. tl_elo_b4160_9_rib2, no gene assigned.
- 3490 EF-G.GTP + 120 EF-Tu.GTP.ala1-tRNA + 80 EF-Tu.GTP.ala2-tRNA + 220 EF-Tu.GTP.arg1-tRNA + 20 EF-Tu.GTP.argX-tRNA + 160 EF-Tu.GTP.asn1-tRNA + 280 EF-Tu.GTP.asp1-tRNA + 50 EF-Tu.GTP.cysT-tRNA + 110 EF-Tu.GTP.gln1-tRNA + 20 EF-Tu.GTP.gln2-tRNA + 250 EF-Tu.GTP.glu1-tRNA + 200 EF-Tu.GTP.gly1-tRNA + 10 EF-Tu.GTP.glyT-tRNA + 70 EF-Tu.GTP.glyU-tRNA + 120 EF-Tu.GTP.hisR-tRNA + 260 EF-Tu.GTP.ile1-tRNA + 10 EF-Tu.GTP.ile2-tRNA + 160 EF-Tu.GTP.leu1-tRNA + 60 EF-Tu.GTP.leu2-tRNA + 60 EF-Tu.GTP.leuU-tRNA + 10 EF-Tu.GTP.leuW-tRNA + 10 EF-Tu.GTP.leuZ-tRNA + 180 EF-Tu.GTP.lys1-tRNA + 50 EF-Tu.GTP.met1-tRNA + 110 EF-Tu.GTP.phe1-tRNA + 90 EF-Tu.GTP.pro1-tRNA + 20 EF-Tu.GTP.pro2-tRNA + 10 EF-Tu.GTP.proL-tRNA + 10 EF-Tu.GTP.proM-tRNA + 60 EF-Tu.GTP.ser1-tRNA + 40 EF-Tu.GTP.ser2-tRNA + 40 EF-Tu.GTP.ser3-tRNA + 60 EF-Tu.GTP.serV-tRNA + 100 EF-Tu.GTP.thr1-tRNA + 20 EF-Tu.GTP.thr2-tRNA + 50 EF-Tu.GTP.thr3-tRNA + 20 EF-Tu.GTP.trpT-tRNA + 90 EF-Tu.GTP.tyr1-tRNA + 150 EF-Tu.GTP.val1-tRNA + 80 EF-Tu.GTP.val2-tRNA + 30 EF-Tu.GTP.val3-tRNA + 17450 mg2 + rib_ini_b4161_10 -> rib_70_elo1_b4161_10_cplx. tl_elo_b4161_10_rib1, no gene assigned.
- 3480 H2O + rib_70_elo1_b4161_10_cplx -> 3480 EF-G.GDP + 3480 EF-Tu.GDP + 120 ala1_tRNA + 80 ala2_tRNA + 220 arg1_tRNA + 20 argX_tRNA + 160 asn1_tRNA + 270 asp1_tRNA + 50 cysT_tRNA + 10 fmet_tRNA + 110 gln1_tRNA + 20 gln2_tRNA + 250 glu1_tRNA + 200 gly1_tRNA + 10 glyT_tRNA + 70 glyU_tRNA + 6960 H+ + 120 hisR_tRNA + 260 ile1_tRNA + 10 ile2_tRNA + 160 leu1_tRNA + 60 leu2_tRNA + 60 leuU_tRNA + 10 leuW_tRNA + 10 leuZ_tRNA + 180 lys1_tRNA + 50 met1_tRNA + 17450 mg2 + 110 phe1_tRNA + 6960 Phosphate + 90 pro1_tRNA + 20 pro2_tRNA + 10 proL_tRNA + 10 proM_tRNA + rib_70_elo2_b4161_10_cplx + 60 ser1_tRNA + 40 ser2_tRNA + 40 ser3_tRNA + 60 serV_tRNA + 100 thr1_tRNA + 20 thr2_tRNA + 50 thr3_tRNA + 20 trpT_tRNA + 90 tyr1_tRNA + 150 val1_tRNA + 80 val2_tRNA + 30 val3_tRNA. tl_elo_b4161_10_rib2, no gene assigned.
- 349 EF-G.GTP + 12 EF-Tu.GTP.ala1-tRNA + 8 EF-Tu.GTP.ala2-tRNA + 22 EF-Tu.GTP.arg1-tRNA + 2 EF-Tu.GTP.argX-tRNA + 16 EF-Tu.GTP.asn1-tRNA + 28 EF-Tu.GTP.asp1-tRNA + 5 EF-Tu.GTP.cysT-tRNA + 11 EF-Tu.GTP.gln1-tRNA + 2 EF-Tu.GTP.gln2-tRNA + 25 EF-Tu.GTP.glu1-tRNA + 20 EF-Tu.GTP.gly1-tRNA + EF-Tu.GTP.glyT-tRNA + 7 EF-Tu.GTP.glyU-tRNA + 12 EF-Tu.GTP.hisR-tRNA + 26 EF-Tu.GTP.ile1-tRNA + EF-Tu.GTP.ile2-tRNA + 16 EF-Tu.GTP.leu1-tRNA + 6 EF-Tu.GTP.leu2-tRNA + 6 EF-Tu.GTP.leuU-tRNA + EF-Tu.GTP.leuW-tRNA + EF-Tu.GTP.leuZ-tRNA + 18 EF-Tu.GTP.lys1-tRNA + 5 EF-Tu.GTP.met1-tRNA + 11 EF-Tu.GTP.phe1-tRNA + 9 EF-Tu.GTP.pro1-tRNA + 2 EF-Tu.GTP.pro2-tRNA + EF-Tu.GTP.proL-tRNA + EF-Tu.GTP.proM-tRNA + 6 EF-Tu.GTP.ser1-tRNA + 4 EF-Tu.GTP.ser2-tRNA + 4 EF-Tu.GTP.ser3-tRNA + 6 EF-Tu.GTP.serV-tRNA + 10 EF-Tu.GTP.thr1-tRNA + 2 EF-Tu.GTP.thr2-tRNA + 5 EF-Tu.GTP.thr3-tRNA + 2 EF-Tu.GTP.trpT-tRNA + 9 EF-Tu.GTP.tyr1-tRNA + 15 EF-Tu.GTP.val1-tRNA + 8 EF-Tu.GTP.val2-tRNA + 3 EF-Tu.GTP.val3-tRNA + 1745 mg2 + rib_ini_b4161_1 -> rib_70_elo1_b4161_1_cplx. tl_elo_b4161_1_rib1, no gene assigned.
- 348 H2O + rib_70_elo1_b4161_1_cplx -> 348 EF-G.GDP + 348 EF-Tu.GDP + 12 ala1_tRNA + 8 ala2_tRNA + 22 arg1_tRNA + 2 argX_tRNA + 16 asn1_tRNA + 27 asp1_tRNA + 5 cysT_tRNA + fmet_tRNA + 11 gln1_tRNA + 2 gln2_tRNA + 25 glu1_tRNA + 20 gly1_tRNA + glyT_tRNA + 7 glyU_tRNA + 696 H+ + 12 hisR_tRNA + 26 ile1_tRNA + ile2_tRNA + 16 leu1_tRNA + 6 leu2_tRNA + 6 leuU_tRNA + leuW_tRNA + leuZ_tRNA + 18 lys1_tRNA + 5 met1_tRNA + 1745 mg2 + 11 phe1_tRNA + 696 Phosphate + 9 pro1_tRNA + 2 pro2_tRNA + proL_tRNA + proM_tRNA + rib_70_elo2_b4161_1_cplx + 6 ser1_tRNA + 4 ser2_tRNA + 4 ser3_tRNA + 6 serV_tRNA + 10 thr1_tRNA + 2 thr2_tRNA + 5 thr3_tRNA + 2 trpT_tRNA + 9 tyr1_tRNA + 15 val1_tRNA + 8 val2_tRNA + 3 val3_tRNA. tl_elo_b4161_1_rib2, no gene assigned.